EMBL GEMs Escherichia coli UMN026: Histidine metabolism
Organism: Escherichia coli UMN026
11 reactions and 10 genes.
The model file names no subsystems; reactions are grouped by the subsystem or pathway that their identifiers have in BiGG, VMH, KEGG or MetaCyc, so a group may be only a fragment of its pathway.

reaction | equation | compartment | EC | gene rule | PMID
Allantoate amidinohydrolase  reversible | Allantoate + H2O ⇌ (-)-Ureidoglycolate + Urea | cytosol | 3.5.3.4 | YP_002411319.1 | -
Phosphoribosylpyrophosphate synthetase | ATP + Alpha-D-Ribose 5-phosphate ⇌ AMP + H+ + 5-Phospho-alpha-D-ribose 1-diphosphate | cytosol | 2.7.6.1 | YP_002412248.1 | -
ATP phosphoribosyltransferase | ATP + 5-Phospho-alpha-D-ribose 1-diphosphate → Diphosphate + 1-(5-Phosphoribosyl)-ATP | cytosol | 2.4.2.17 | YP_002413077.1 | -
Phosphoribosyl-ATP pyrophosphatase | H2O + 1-(5-Phosphoribosyl)-ATP → H+ + Diphosphate + 1-(5-Phosphoribosyl)-AMP | cytosol | 3.6.1.31 | YP_002413084.1 | -
Phosphoribosyl-AMP cyclohydrolase | H2O + 1-(5-Phosphoribosyl)-AMP → 1-(5-Phosphoribosyl)-5-[(5-phosphoribosylamino)methylideneamino]imidazole-4-carboxamide | cytosol | 3.5.4.19 | YP_002413084.1 | -
1-(5-phosphoribosyl)-5-[(5-phosphoribosylamino)methylideneamino)imidazole-4-carboxamide isomerase | 1-(5-Phosphoribosyl)-5-[(5-phosphoribosylamino)methylideneamino]imidazole-4-carboxamide ⇌ 5-[(5-phospho-1-deoxyribulos-1-ylamino)methylideneamino]-1-(5-phosphoribosyl)imidazole-4-carboxamide | cytosol | 5.3.1.16 | YP_002413082.1 | -
Imidazole-glycerol-3-phosphate synthase | L-Glutamine + 5-[(5-phospho-1-deoxyribulos-1-ylamino)methylideneamino]-1-(5-phosphoribosyl)imidazole-4-carboxamide → 5-Amino-1-(5-Phospho-D-ribosyl)imidazole-4-carboxamide + D-erythro-1-(Imidazol-4-yl)glycerol 3-phosphate + L-Glutamate + H+ | cytosol | 4.1.3.- | YP_002413081.1 and YP_002413083.1 | -
Imidazoleglycerol-phosphate dehydratase | D-erythro-1-(Imidazol-4-yl)glycerol 3-phosphate → H2O + 3-(Imidazol-4-yl)-2-oxopropyl phosphate | cytosol | 4.2.1.19 | YP_002413080.1 | -
Histidinol-phosphate transaminase | L-Glutamate + 3-(Imidazol-4-yl)-2-oxopropyl phosphate → 2-Oxoglutarate + L-Histidinol phosphate | cytosol | 2.6.1.9 | YP_002413079.1 | -
Histidinol-phosphatase | H2O + L-Histidinol phosphate → L-Histidinol + Phosphate | cytosol | 3.1.3.15 | YP_002413080.1 | -
Histidinol dehydrogenase | H2O + L-Histidinol + 2 NAD+ → 3 H+ + L-Histidine + 2 NADH | cytosol | 1.1.1.23 | YP_002413078.1 | -